Methylglyoxal Metabolism in an organism or community that the file does not name
Subsystem of SRR9222294.asm1 (Gibbons-Lab/2021_microbiome_course_data), a genome-scale metabolic model of an organism or community that the file does not name. It holds 5 reactions and 10 genes.
The model file names no subsystems; reactions are grouped by the subsystem or pathway that their identifiers have in BiGG, VMH, KEGG or MetaCyc, so a group may be only a fragment of its pathway.

1. Aminoacetone:oxygen oxidoreductase(deaminating)(flavin-containing) (AACTOOR), EC 1.4.3.21, 1.4.3.4, 1.4.3.6
   Aminoacetone + H2O + O2 => Hydrogen peroxide + Methylglyoxal + Ammonium  (cytosol)

2. Aldose reductase (methylglyoxal) (ALR2), EC 1.1.1.-
   H+ + Methylglyoxal + NADPH => Acetol cytosol + NADP+  (cytosol)
   Genes: k79_132_10 or k79_144_7 or k79_164_38 or k79_169_26 or k79_185_6 or k79_185_9 or k79_79_72

3. D-Lactaldehyde:NAD+ 1-oxidoreductase (LALDO2x), EC 1.1.1.78, 1.1.1.79
   H+ + Methylglyoxal + NADH => D-Lactaldehyde + NAD+  (cytosol)
   Genes: k79_132_10 or k79_59_30

4. Lacaldehyde reductase (R-propane-1,2-diol forming) (LCARR), EC 1.1.1.77
   H+ + D-Lactaldehyde + NADH <=> (R)-Propane-1,2-diol + NAD+  (cytosol)
   Genes: k79_132_10 or k79_25_18

5. Methylglyoxal synthase (MGSA), EC 4.2.3.3
   Dihydroxyacetone phosphate => Methylglyoxal + Phosphate  (cytosol)
   Genes: k79_145_23 (can also be spontaneous)